Cardiolipin Biosynthesis CL(18:1(11Z)/16:0/18:1(11Z)/16:1(9Z)) (SMP0069875, PW070889)

Organism: Mus musculus
Category: Metabolite Pathway / Metabolic
Propagated by homology from SMP0028417

Description
Cardiolipin (CL) is an important component of the inner mitochondrial membrane where it constitutes about 20% of the total lipid composition. It is essential for the optimal function of numerous enzymes that are involved in mitochondrial energy metabolism (Wikipedia). Cardiolipin biosynthesis occurs mainly in the mitochondria, but there also exists an alternative synthesis route for CDP-diacylglycerol that takes place in the endoplasmic reticulum. This second route may supplement this pathway. All membrane-localized enzymes are coloured dark green in the image. First, dihydroxyacetone phosphate (or glycerone phosphate) from glycolysis is used by the cytosolic enzyme glycerol-3-phosphate dehydrogenase [NAD(+)] to synthesize sn-glycerol 3-phosphate. Second, the mitochondrial outer membrane enzyme glycerol-3-phosphate acyltransferase esterifies an acyl-group to the sn-1 position of sn-glycerol 3-phosphate to form 1-acyl-sn-glycerol 3-phosphate (lysophosphatidic acid or LPA). Third, the enzyme 1-acyl-sn-glycerol-3-phosphate acyltransferase converts LPA into phosphatidic acid (PA or 1,2-diacyl-sn-glycerol 3-phosphate) by esterifying an acyl-group to the sn-2 position of the glycerol backbone. PA is then transferred to the inner mitochondrial membrane to continue cardiolipin synthesis. Fourth, magnesium-dependent phosphatidate cytidylyltransferase catalyzes the conversion of PA into CDP-diacylglycerol. Fifth, CDP-diacylglycerol--glycerol-3-phosphate 3-phosphatidyltransferase synthesizes phosphatidylglycerophosphate (PGP). Sixth, phosphatidylglycerophosphatase and protein-tyrosine phosphatase dephosphorylates PGP to form phosphatidylglycerol (PG). Last, cardiolipin synthase catalyzes the synthesis of cardiolipin by transferring a phosphatidyl group from a second CDP-diacylglycerol to PG. It requires a divalent metal cation cofactor.

Proteins
Glycerol-3-phosphate acyltransferase 1, mitochondrial (Gpam, Q61586); Phosphatidylglycerophosphatase and protein-tyrosine phosphatase 1 (Ptpmt1, Q66GT5); CDP-diacylglycerol--glycerol-3-phosphate 3-phosphatidyltransferase, mitochondrial (Pgs1, Q8BHF7); Phosphatidate cytidylyltransferase 2 (Cds2, Q99L43); 1-acyl-sn-glycerol-3-phosphate acyltransferase epsilon (Agpat5, Q9D1E8); Cardiolipin synthase (CMP-forming) (Crls1, Q80ZM8); Glycerol-3-phosphate dehydrogenase [NAD(+)], cytoplasmic (Gpd1, P13707)

Metabolites
CDP-DG(18:1(11Z)/16:0); CDP-DG(18:1(11Z)/16:1(9Z)); CL(18:1(11Z)/16:0/18:1(11Z)/16:1(9Z)); Coenzyme A; Cytidine monophosphate; Cytidine triphosphate; Dihydroxyacetone phosphate; Glycerol 3-phosphate; Hydrogen Ion; LPA(18:1(11Z)/0:0); NAD; NADH; PA(18:1(11Z)/16:0); PG(18:1(11Z)/16:0); PGP(18:1(11Z)/16:0); Palmityl-CoA; Phosphate; Pyrophosphate; Water; cis-Vaccenoyl-CoA

Steps
1. NADH + Dihydroxyacetone phosphate + Hydrogen Ion => NAD + Glycerol 3-phosphate; catalysed by Glycerol-3-phosphate dehydrogenase [NAD(+)], cytoplasmic (Gpd1)
2. Glycerol 3-phosphate + cis-Vaccenoyl-CoA => Coenzyme A + LPA(18:1(11Z)/0:0); catalysed by Glycerol-3-phosphate acyltransferase 1, mitochondrial (Gpam)
3. Palmityl-CoA + LPA(18:1(11Z)/0:0) => Coenzyme A + PA(18:1(11Z)/16:0); catalysed by 1-acyl-sn-glycerol-3-phosphate acyltransferase epsilon (Agpat5)
4. Transport: PA(18:1(11Z)/16:0) [Mitochondrial Outer Membrane] => PA(18:1(11Z)/16:0) [Mitochondrial Inner Membrane]
5. Cytidine triphosphate + PA(18:1(11Z)/16:0) => CDP-DG(18:1(11Z)/16:0) + Pyrophosphate; catalysed by Phosphatidate cytidylyltransferase 2 (Cds2); EC 2.7.7.41
6. CDP-DG(18:1(11Z)/16:0) + Glycerol 3-phosphate => Cytidine monophosphate + PGP(18:1(11Z)/16:0); catalysed by CDP-diacylglycerol--glycerol-3-phosphate 3-phosphatidyltransferase, mitochondrial (Pgs1); EC 2.7.8.5
7. Water + PGP(18:1(11Z)/16:0) => PG(18:1(11Z)/16:0) + Phosphate; catalysed by Phosphatidylglycerophosphatase and protein-tyrosine phosphatase 1 (Ptpmt1)
8. PG(18:1(11Z)/16:0) + CDP-DG(18:1(11Z)/16:1(9Z)) => Cytidine monophosphate + CL(18:1(11Z)/16:0/18:1(11Z)/16:1(9Z)); catalysed by Cardiolipin synthase (CMP-forming) (Crls1)

Linked pathways
Glycolysis via Dihydroxyacetone phosphate

References
PMID 22409430